One subsystem of The Consensus Genome-Scale Metabolic Model of Yeast (cltorrealba/DC_dFBA_Zenteno), a genome-scale metabolic model of Saccharomyces cerevisiae S288C: 15 reactions and 11 genes.

- chorismate + L-glutamine -> 4-amino-4-deoxychorismate + L-glutamate in the cytoplasm. 4-amino-4-deoxychorismate synthase (EC 2.6.1.85), encoded by ABZ1 [YNR033W]. KEGG R01716; MetaNetX MNXR95440.
- 4-amino-4-deoxychorismate -> 4-aminobenzoate + H+ + pyruvate in the cytoplasm. 4-aminobenzoate synthase (EC 4.1.3.38), encoded by ABZ2 [YMR289W]. KEGG R05553; MetaNetX MNXR95436.
- 7,8-dihydropteroate + ATP + L-glutamate -> ADP + dihydrofolic acid + H+ + phosphate in the cytoplasm. dihydrofolate synthase (EC 6.3.2.12), encoded by FOL3 [YMR113W]. PMID 11731153. KEGG R02237; MetaNetX MNXR140043. MetaNetX ID curated (PR #220)
- dihydrofolic acid + H+ + NADPH -> NADP(+) + THF in the cytoplasm. dihydrofolate reductase (EC 1.5.1.3), encoded by DFR1 [YOR236W]. KEGG R00939; MetaNetX MNXR97401.
- ATP + L-glutamate + THF <-> 5,6,7,8-tetrahydrofolyl-L-glutamic acid + ADP + H+ + phosphate in the cytoplasm. tetrahydrofolate:L-glutamate gamma-ligase (ADP-forming) (EC 6.3.2.17), encoded by RMA1 [YKL132C] or MET7 [YOR241W]. PMID 10799479, 21190580. KEGG R00942; MetaNetX MNXR143412. MetaNetX ID curated (PR #220)
- dihydrofolic acid + H+ + NADPH -> NADP(+) + THF in the mitochondrion. dihydrofolate reductase (EC 1.5.1.3), encoded by DFR1 [YOR236W]. KEGG R00939; MetaNetX MNXR97401.
- 7,8-dihydroneopterin -> 2-amino-6-(hydroxymethyl)-7,8-dihydropteridin-4-ol + glycolaldehyde in the mitochondrion. dihydroneopterin aldolase (EC 2.5.1.15, 2.7.6.3, 4.1.2.25), encoded by FOL1 [YNL256W]. KEGG R03504; MetaNetX MNXR97415.
- 2-amino-6-(hydroxymethyl)-7,8-dihydropteridin-4-ol + ATP -> (2-amino-4-hydroxy-7,8-dihydropteridin-6-yl)methyl trihydrogen diphosphate + AMP + H+ in the mitochondrion. 2-amino-4-hydroxy-6-hydroxymethyldihydropteridine diphosphokinase (EC 2.5.1.15, 2.7.6.3, 4.1.2.25), encoded by FOL1 [YNL256W]. KEGG R03503; MetaNetX MNXR100694.
- (2-amino-4-hydroxy-7,8-dihydropteridin-6-yl)methyl trihydrogen diphosphate + 4-aminobenzoate -> 7,8-dihydropteroate + diphosphate in the mitochondrion. dihydropteroate synthase (EC 2.5.1.15, 2.7.6.3, 4.1.2.25), encoded by FOL1 [YNL256W]. KEGG R03067; MetaNetX MNXR140085. MetaNetX ID curated (PR #220)
- 2-amino-6-(hydroxymethyl)-7,8-dihydropteridin-4-ol + 4-aminobenzoate -> 7,8-dihydropteroate + H2O in the mitochondrion. dihydropteroate synthase (EC 2.5.1.15, 2.7.6.3, 4.1.2.25), encoded by FOL1 [YNL256W]. KEGG R03066; MetaNetX MNXR140386. MetaNetX ID curated (PR #220)
- GTP + H2O -> 7,8-dihydroneopterin 3'-triphosphate + formate + H+ in the cytoplasm. GTP cyclohydrolase I (EC 3.5.4.16), encoded by FOL2 [YGR267C]. KEGG R00424; MetaNetX MNXR100453.
- 7,8-dihydroneopterin 3'-triphosphate + 3 H2O -> 7,8-dihydroneopterin + 2 H+ + 3 phosphate in the cytoplasm. alkaline phosphatase (dihydroneopterin) (EC 3.1.3.1, 3.1.3.54, 3.1.7.6), encoded by PHO8 [YDR481C]. KEGG R04620; MetaNetX MNXR139295. MetaNetX ID curated (PR #220)
- 7,8-dihydroneopterin 3'-triphosphate + H2O -> 7,8-dihydroneopterin 3'-phosphate + diphosphate + H+ in the cytoplasm. dihydroneopterin triphosphate pyrophosphatase, no gene assigned. KEGG R04638; MetaNetX MNXR97680.
- 7,8-dihydroneopterin 3'-phosphate + H2O -> 7,8-dihydroneopterin + phosphate in the cytoplasm. dihydroneopterin monophosphate dephosphorylase (EC 3.6.-.-), encoded by GET3 [YDL100C]. KEGG R04621; MetaNetX MNXR126238. MetaNetX ID curated (PR #220)
- 4a-Hydroxytetrahydrobiopterin <-> H2O + Dihydrobiopterin in the mitochondrion. 4a-hydroxytetrahydrobiopterin hydro-lyase (EC 4.2.1.96), encoded by MCO14 [YHL018W]. KEGG R04734; MetaNetX MNXR143540. added after new annotation (PR #142) | MetaNetX ID curated (PR #220)

Subsystem: Folate biosynthesis